Limonene and pinene degradation in an organism or community that the file does not name
Subsystem of Model Exported from COBRA Toolbox (davissineath/oncovirus-hpv), a genome-scale metabolic model of an organism or community that the file does not name. It holds 9 reactions and 16 genes.
The model file names no subsystems; reactions are grouped by the subsystem or pathway that their identifiers have in BiGG, VMH, KEGG or MetaCyc, so a group may be only a fragment of its pathway.

1. cis-2-Methyl-5-isopropylhexa-2,5-dienoyl-CoA hydro-lyase (m), EC 4.2.1.17
   cis-2-Methyl-5-isopropylhexa-2,5-dienoyl-CoA + water ⇌ 3-Hydroxy-2,6-dimethyl-5-methylene-heptanoyl-CoA  (mitochondrion)
   Genes: (HGNC:4801 and HGNC:4803) or HGNC:890

2. trans-2-Methyl-5-isopropylhexa-2,5-dienoyl-CoA hydro-lyase (m), EC 4.2.1.17
   water + trans-2-Methyl-5-isopropylhexa-2,5-dienoyl-CoA ⇌ 3-Hydroxy-2,6-dimethyl-5-methylene-heptanoyl-CoA  (mitochondrion)
   Genes: (HGNC:4801 and HGNC:4803) or HGNC:890

3. cis-2-Methyl-5-isopropylhexa-2,5-dienoyl-CoA hydro-lyase (x), EC 4.2.1.17
   cis-2-Methyl-5-isopropylhexa-2,5-dienoyl-CoA + water ⇌ 3-Hydroxy-2,6-dimethyl-5-methylene-heptanoyl-CoA  (peroxisome)
   Genes: HGNC:3149 or HGNC:3247

4. trans-2-Methyl-5-isopropylhexa-2,5-dienoyl-CoA hydro-lyase (x), EC 4.2.1.17
   water + trans-2-Methyl-5-isopropylhexa-2,5-dienoyl-CoA ⇌ 3-Hydroxy-2,6-dimethyl-5-methylene-heptanoyl-CoA  (peroxisome)
   Genes: HGNC:3149 or HGNC:3247

5. cytochrome P450 2C9
   proton + limonene + NADPH(4-) + dioxygen → (-)-trans-carveol + water + NADP(3-)  (cytoplasm)
   Genes: (HGNC:2621 and HGNC:9208) or (HGNC:2652 and HGNC:9208)

6. cytochrome P450 2C9, EC 1.14.13.49
   proton + limonene + NADPH(4-) + dioxygen → water + NADP(3-) + perillyl alcohol  (cytoplasm)
   Genes: (HGNC:2621 and HGNC:9208) or (HGNC:2652 and HGNC:9208)

7. cytochrome P450 2C9
   (+)-alpha-pinene + proton + NADPH(4-) + dioxygen → alpha-pinene oxide + water + NADP(3-)  (cytoplasm)
   Genes: (HGNC:2621 and HGNC:9208) or (HGNC:2652 and HGNC:9208)

8. Perillyl aldehyde:NAD+ oxidoreductase, EC 1.2.1.3
   water + NAD(1-) + perillyl aldehyde → 2 proton + NADH(2-) + perillic acid  (cytoplasm)
   Genes: HGNC:15472 or HGNC:402 or HGNC:403 or HGNC:412 or HGNC:877

9. Perillyl aldehyde:NAD+ oxidoreductase (m), EC 1.2.1.3
   water + NAD(1-) + perillyl aldehyde → 2 proton + NADH(2-) + perillic acid  (mitochondrion)
   Genes: HGNC:404 or HGNC:406 or HGNC:407